Organism: Mus musculus
Category: Metabolic

## Summary
A triglyceride (TG, triacylglycerol, TAG, or triacylglyceride) is an ester derived from glycerol and three fatty acids. Triglycerides are the main constituents of body fat in humans and other animals, as well as vegetable fat. They are also present in the blood to enable the bidirectional transference of adipose fat and blood glucose from the liver, and are a major component of human skin oils (Wikipedia). De novo biosynthesis of triglycerides is also known as the phosphatidic acid pathway, and it is mainly associated with the liver and adipose tissue. All membrane-localized enzymes are coloured dark green in the image. First, dihydroxyacetone phosphate (or glycerone phosphate) from glycolysis is used by the cytosolic enzyme glycerol-3-phosphate dehydrogenase [NAD(+)] to synthesize sn-glycerol 3-phosphate. Second, the mitochondrial outer membrane enzyme glycerol-3-phosphate acyltransferase esterifies an acyl-group to the sn-1 position of sn-glycerol 3-phosphate to form 1-acyl-sn-glycerol 3-phosphate (lysophosphatidic acid or LPA). The next three steps are localized to the endoplasmic reticulum membrane. The enzyme 1-acyl-sn-glycerol-3-phosphate acyltransferase converts LPA into phosphatidic acid (1,2-diacyl-sn-glycerol 3-phosphate) by esterifying an acyl-group to the sn-2 position of the glycerol backbone. Next, magnesium-dependent phosphatidate phosphatase catalyzes the conversion of phosphatidic acid into diacylglycerol. Last, the enzyme diacylglycerol O-acyltransferase synthesizes triacylglycerol from diacylglycerol and a fatty acyl-CoA.

## Proteins
Diacylglycerol O-acyltransferase 1 (Dgat1, Q9Z2A7); Glycerol-3-phosphate acyltransferase 1, mitochondrial (Gpam, Q61586); Phosphatidate phosphatase LPIN1 (Lpin1, Q91ZP3); 1-acyl-sn-glycerol-3-phosphate acyltransferase beta (Agpat2, Q8K3K7); Glycerol-3-phosphate dehydrogenase [NAD(+)], cytoplasmic (Gpd1, P13707)

## Metabolites
Coenzyme A; DG(15:0/18:1(9Z)/0:0); Dihydroxyacetone phosphate; Glycerol 3-phosphate; Gondoyl-CoA; Hydrogen Ion; LPA(15:0/0:0); NAD; NADH; Oleoyl-CoA; PA(15:0/18:1(9Z)); Pentadecanoyl-CoA; Phosphate; TG(15:0/18:1(9Z)/20:1(11Z)); Water

## Steps
1. NADH + Dihydroxyacetone phosphate + Hydrogen Ion => NAD + Glycerol 3-phosphate; catalyst: Glycerol-3-phosphate dehydrogenase [NAD(+)], cytoplasmic (Gpd1)
2. Pentadecanoyl-CoA + Glycerol 3-phosphate => Coenzyme A + LPA(15:0/0:0); catalyst: Glycerol-3-phosphate acyltransferase 1, mitochondrial (Gpam)
3. Transport: LPA(15:0/0:0) [Mitochondrial Outer Membrane] => LPA(15:0/0:0) [Endoplasmic Reticulum Membrane]
4. Oleoyl-CoA + LPA(15:0/0:0) => Coenzyme A + PA(15:0/18:1(9Z)); catalyst: 1-acyl-sn-glycerol-3-phosphate acyltransferase beta (Agpat2)
5. Water + PA(15:0/18:1(9Z)) => DG(15:0/18:1(9Z)/0:0) + Phosphate; catalyst: Phosphatidate phosphatase LPIN1 (Lpin1)
6. DG(15:0/18:1(9Z)/0:0) + Gondoyl-CoA => Coenzyme A + TG(15:0/18:1(9Z)/20:1(11Z)); catalyst: Diacylglycerol O-acyltransferase 1 (Dgat1)

## Linked pathways
Glycolysis via Dihydroxyacetone phosphate

Pathway: De Novo Triacylglycerol Biosynthesis TG(15:0/18:1(9Z)/20:1(11Z)) (SMP0064875, PW065885)